Cholesterol metabolism in Pseudomonas putida NBRC 14164
Subsystem of AGORA2 Pseudomonas putida NBRC 14164, a genome-scale metabolic model of Pseudomonas putida NBRC 14164, version 2.01. It holds 3 reactions and 2 genes.
Reactions are grouped by the subsystem they have in other AGORA2 strains.

- Dimethylallyl diphosphate + Isopentenyl diphosphate -> Geranyl diphosphate + Diphosphate in the cytoplasm. Dimethylallyltranstransferase (EC 2.5.1.1), encoded by ispA [PP4_RS02895] and unknown genes.
- Geranyl diphosphate + Isopentenyl diphosphate -> Farnesyl diphosphate + Diphosphate in the cytoplasm. Geranyltranstransferase (EC 2.5.1.10), encoded by unknown genes and ispA [PP4_RS02895].
- Farnesyl diphosphate + Isopentenyl diphosphate -> Diphosphate + trans,trans,cis-Geranylgeranyl diphosphate in the cytoplasm. Farnesyltranstransferase (Trans, Trans, Cis-Geranylgeranyl Diphosphate-Generating) (EC 2.5.1.-), encoded by uppS [PP4_RS21025].

Genes: ispA, uppS